One subsystem of Hyphomicrobium-nitrativorans (paromita98/RECONSTRUCTION-OF-GENOME-SCALE-METABOLIC-MODEL), a genome-scale metabolic model of Hyphomicrobium nitrativorans: 29 reactions and 9 genes.

1. hydrogen-peroxide:hydrogen-peroxide oxidoreductase, EC 1.11.1.6, 1.11.1.21
   2 H2O2 => 2 H2O + O2  (cytosol)
   Genes: NC_022997_1_3095298_3097478
   KEGG R00009; MetaNetX MNXR96455

2. 2,5-dioxopentanoate:NADP+ 5-oxidoreductase, EC 1.2.1.3, 1.1.1.70
   H2O + NADP + 2,5-Dioxopentanoate <=> 2 H+ + 2-Oxoglutarate + NADPH  (cytosol)
   Genes: NC_022997_1_1481187_1479733 or NC_022997_1_2173854_2172439 or NC_022997_1_2432371_2430950 or NC_022997_1_2652127_2653641
   KEGG R00264; MetaNetX MNXR106443

3. methanol:hydrogen-peroxide oxidoreductase, EC 1.11.1.6, 1.11.1.21
   H2O2 + Methanol => 2 H2O + Formaldehyde  (cytosol)
   Genes: NC_022997_1_3095298_3097478
   KEGG R00602; MetaNetX MNXR103159

4. Acetaldehyde:NAD+ oxidoreductase, EC 1.2.1.3, 1.1.1.70
   H2O + NAD + Acetaldehyde => 2 H+ + NADH + Acetate  (cytosol)
   Genes: NC_022997_1_1481145_1479736 or NC_022997_1_2173845_2172439 or NC_022997_1_2432371_2430950 or NC_022997_1_2652127_2653641
   KEGG R00710; MetaNetX MNXR95749

5. Acetate:CoA ligase (AMP-forming), EC 6.2.1.1
   ATP + CoA + Acetate => H+ + AMP + PPi + Acetyl-CoA  (cytosol)
   Genes: NC_022997_1_256853_254916
   KEGG R00235; MetaNetX MNXR95413

6. ATP:acetate adenylyltransferase, EC 6.2.1.1
   ATP + Acetate => PPi + Acetyl adenylate  (cytosol)
   Genes: NC_022997_1_256853_254916
   KEGG R00316; MetaNetX MNXR105307

7. acetyl adenylate:CoA acetyltransferase, EC 6.2.1.1
   CoA + Acetyl adenylate => H+ + AMP + Acetyl-CoA  (cytosol)
   Genes: NC_022997_1_256853_254916
   KEGG R00236; MetaNetX MNXR105304

8. 3-aminopropanal:NAD+ oxidoreductase, EC 1.2.1.3, 1.1.1.70
   2 H+ + NADH + beta-Alanine <=> H2O + NAD + 3-Aminopropanal  (cytosol)
   Genes: NC_022997_1_1481145_1479736 or NC_022997_1_2173845_2172439 or NC_022997_1_2432371_2430950 or NC_022997_1_2652127_2653641
   KEGG R00904; MetaNetX MNXR95748

9. D-Glyceraldehyde:NAD+ oxidoreductase, EC 1.2.1.3, 1.1.1.70
   H2O + NAD + D-Glyceraldehyde => 2 H+ + NADH + Glycerate  (cytosol)
   Genes: NC_022997_1_1481145_1479736 or NC_022997_1_2173845_2172439 or NC_022997_1_2432371_2430950 or NC_022997_1_2652127_2653641
   KEGG R01752; MetaNetX MNXR100310

10. 4-Aminobutyraldehyde:NAD+ oxidoreductase, EC 1.2.1.3, 1.1.1.70
   H2O + NADP + 4-Aminobutanal => 2 H+ + NADPH + GABA  (cytosol)
   Genes: NC_022997_1_1481145_1479736 or NC_022997_1_2173845_2172439 or NC_022997_1_2432371_2430950 or NC_022997_1_2652127_2653641
   KEGG R01986; MetaNetX MNXR94991

11. 4-aminobutanal:NAD+ 1-oxidoreductase, EC 1.2.1.3, 1.1.1.70
   H2O + NAD + 4-Aminobutanal => 2 H+ + NADH + GABA  (cytosol)
   Genes: NC_022997_1_1481145_1479736 or NC_022997_1_2173845_2172439 or NC_022997_1_2432371_2430950 or NC_022997_1_2652127_2653641
   KEGG R02549; MetaNetX MNXR95191

12. Indole-3-acetaldehyde:NAD+ oxidoreductase, EC 1.2.1.3, 1.1.1.70
   H2O + NAD + Indoleacetaldehyde <=> 2 H+ + NADH + Indoleacetate  (cytosol)
   Genes: NC_022997_1_1481145_1479736 or NC_022997_1_2173845_2172439 or NC_022997_1_2432371_2430950 or NC_022997_1_2652127_2653641
   KEGG R02678; MetaNetX MNXR95744

13. 2-Propyn-1-al:NAD+ oxidoreductase, EC 1.2.1.3, 1.1.1.70
   H2O + NAD + 2-Propyn-1-al <=> 2 H+ + NADH + Propynoate  (cytosol)
   Genes: NC_022997_1_1481145_1479736 or NC_022997_1_2173845_2172439 or NC_022997_1_2432371_2430950 or NC_022997_1_2652127_2653641
   KEGG R02940; MetaNetX MNXR107839

14. D-Glucuronolactone:NAD+ oxidoreductase, EC 1.2.1.3, 1.1.1.70
   2 H2O + NAD + Glucurone => 3 H+ + NADH + D-Glucarate  (cytosol)
   Genes: NC_022997_1_1481145_1479736 or NC_022997_1_2173845_2172439 or NC_022997_1_2432371_2430950 or NC_022997_1_2652127_2653641
   KEGG R02957; MetaNetX MNXR95753

15. 4-Trimethylammoniobutanal:NAD+ 1-oxidoreductase, EC 1.2.1.3, 1.1.1.70
   H2O + NAD + 4-Trimethylammoniobutanal <=> 2 H+ + NADH + gamma-butyrobetaine  (cytosol)
   Genes: NC_022997_1_1481139_1479727 or NC_022997_1_2173845_2172439 or NC_022997_1_2432371_2430950 or NC_022997_1_2652127_2653641
   KEGG R03283; MetaNetX MNXR108074

16. 3,4-Dihydroxyphenylacetaldehyde:NAD+ oxidoreductase, EC 1.2.1.3, 1.1.1.70
   H2O + NAD + Protocatechuatealdehyde <=> 2 H+ + NADH + Homoprotocatechuate  (cytosol)
   Genes: NC_022997_1_1481139_1479727 or NC_022997_1_2173845_2172439 or NC_022997_1_2432371_2430950 or NC_022997_1_2652127_2653641
   KEGG R03300; MetaNetX MNXR94831

17. (S)-Methylmalonate semialdehyde:NAD+ oxidoreductase, EC 1.2.1.3, 1.1.1.70
   H2O + NAD + 3-Oxo-2-methylpropanoate <=> 2 H+ + NADH + Methylmalonate  (cytosol)
   Genes: NC_022997_1_1481145_1479736 or NC_022997_1_2173845_2172439 or NC_022997_1_2432371_2430950 or NC_022997_1_2652127_2653641

18. Imidazole acetaldehyde:NAD+ oxidoreductase, EC 1.2.1.3, 1.1.1.70
   H2O + NAD + Imidazole acetaldehyde <=> 2 H+ + NADH + 4-Imidazoleacetate  (cytosol)
   Genes: NC_022997_1_1481145_1479736 or NC_022997_1_2173845_2172439 or NC_022997_1_2432371_2430950 or NC_022997_1_2652127_2653641
   KEGG R04065; MetaNetX MNXR95745

19. 3alpha,7alpha-Dihydroxy-5beta-cholestan-26-al:NAD+ oxidoreductase, EC 1.2.1.3, 1.1.1.70
   H2O + NAD + 3alpha,7alpha-Dihydroxy-5beta-cholestan-26-al <=> 2 H+ + NADH + 3alpha,7alpha-Dihydroxy-5beta-cholestanate  (cytosol)
   Genes: NC_022997_1_1481145_1479736 or NC_022997_1_2173845_2172439 or NC_022997_1_2432371_2430950 or NC_022997_1_2652127_2653641
   KEGG R04506; MetaNetX MNXR108934

20. 3,4-Dihydroxymandelaldehyde:NAD+ oxidoreductase, EC 1.2.1.3, 1.1.1.70
   H2O + NAD + 3,4-Dihydroxymandelaldehyde <=> 2 H+ + NADH + Dihydroxymandelic acid  (cytosol)
   Genes: NC_022997_1_1481145_1479736 or NC_022997_1_2173845_2172439 or NC_022997_1_2432371_2430950 or NC_022997_1_2652127_2653641
   KEGG R04882; MetaNetX MNXR109188

21. 3-Methoxy-4-hydroxyphenylglycolaldehyde:NAD+ oxidoreductase, EC 1.2.1.3, 1.1.1.70
   H2O + NAD + 3-Methoxy-4-hydroxyphenylglycolaldehyde <=> 2 H+ + NADH + Vanillylmandelic acid  (cytosol)
   Genes: NC_022997_1_1481145_1479736 or NC_022997_1_2173845_2172439 or NC_022997_1_2432371_2430950 or NC_022997_1_2652127_2653641
   KEGG R04891; MetaNetX MNXR109196

22. 5-Hydroxyindoleacetaldehyde:NAD+ oxidoreductase, EC 1.2.1.3, 1.1.1.70
   H2O + NAD + 5-Hydroxyindoleacetaldehyde <=> 2 H+ + NADH + 5-Hydroxyindoleacetate  (cytosol)
   Genes: NC_022997_1_1481145_1479736 or NC_022997_1_2173845_2172439 or NC_022997_1_2432371_2430950 or NC_022997_1_2652127_2653641
   KEGG R04903; MetaNetX MNXR109205

23. N4-Acetylaminobutanal:NAD+ oxidoreductase, EC 1.2.1.3, 1.1.1.70
   H2O + NAD + N4-Acetylaminobutanal <=> 2 H+ + NADH + 4-Acetamidobutanoate  (cytosol)
   Genes: NC_022997_1_1481145_1479736 or NC_022997_1_2173845_2172439 or NC_022997_1_2432371_2430950 or NC_022997_1_2652127_2653641
   KEGG R05050; MetaNetX MNXR101805

24. Chloroacetaldehyde:NAD+ oxidoreductase, EC 1.2.1.3, 1.1.1.70
   H2O + NAD + 2-Chloroethanal <=> 2 H+ + NADH + Chloroacetic acid  (cytosol)
   Genes: NC_022997_1_1481145_1479736 or NC_022997_1_2173845_2172439 or NC_022997_1_2432371_2430950 or NC_022997_1_2652127_2653641
   KEGG R05286; MetaNetX MNXR109457

25. Aldehyde:NAD+ oxidoreductase, EC 1.2.1.3, 1.1.1.70
   H2O + NAD + Perillaldehyde <=> 2 H+ + NADH + Perillic acid  (cytosol)
   Genes: NC_022997_1_1481145_1479736 or NC_022997_1_2173845_2172439 or NC_022997_1_2432371_2430950 or NC_022997_1_2652127_2653641
   KEGG R06366; MetaNetX MNXR110183

26. 1-octanal dehydrogenase (NAD+), EC 1.2.1.3, 1.1.1.70
   H2O + NAD + octanal <=> 2 H+ + NADH + octanoate  (cytosol)
   Genes: NC_022997_1_1481145_1479736 or NC_022997_1_2173845_2172439 or NC_022997_1_2432371_2430950 or NC_022997_1_2652127_2653641
   MetaNetX MNXR95760

27. fatty aldehyde dehydrogenase, EC 1.2.1.3, 1.1.1.70
   H2O + NAD + 1-Octanal <=> 2 H+ + NADH + octanoate  (cytosol)
   Genes: NC_022997_1_1481145_1479736 or NC_022997_1_2173845_2172439 or NC_022997_1_2432371_2430950 or NC_022997_1_2652127_2653641

28. Hydorogen-peroxide:hydrogen-peroxide oxidoreductase, EC 1.11.1.6, 1.11.1.21
   4 O2 + 2 3-Hydroxyanthranilate => 2 H+ + 2 H2O2 + 2 O2- + Cinnavalininate  (cytosol)
   Genes: NC_022997_1_3095298_3097478

29. 3-Butyn-1-al:NAD+ oxidoreductase, EC 1.2.1.3, 1.1.1.70
   H2O + NAD + 3-Butyn-1-al <=> 2 H+ + NADH + 3-Butynoate  (cytosol)
   Genes: NC_022997_1_1481145_1479736 or NC_022997_1_2173845_2172439 or NC_022997_1_2432371_2430950 or NC_022997_1_2652127_2653641

Subsystem: ethanol degradation IV